One subsystem of KBase model GCF_000018605.1, a genome-scale metabolic model of Petrotoga mobilis SJ95: 17 reactions and 17 genes.
The model file names no subsystems; reactions are grouped by the subsystem or pathway that their identifiers have in BiGG, VMH, KEGG or MetaCyc, so a group may be only a fragment of its pathway.

1. acetyl-CoA:L-serine O-acetyltransferase, EC 2.3.1.30
   Acetyl-CoA + L-Serine => CoA + O-Acetyl-L-serine  (cytosol)
   Genes: PMOB_RS07610
   KEGG R00586

2. O3-acetyl-L-serine:hydrogen-sulfide 2-amino-2-carboxyethyltransferase, EC 2.5.1.47, 2.5.1.65
   H2S + O-Acetyl-L-serine => Acetate + L-Cysteine  (cytosol)
   Genes: PMOB_RS08885 and PMOB_RS07605
   KEGG R00897

3. L-Cysteine hydrogen-sulfide-lyase (deaminating; pyruvate-forming), EC 4.1.99.1, 4.4.1.1, 4.4.1.28
   H2O + L-Cysteine <=> NH3 + Pyruvate + H+ + H2S  (cytosol)
   Genes: PMOB_RS09035
   KEGG R00782

4. O4-succinyl-L-homoserine:hydrogen sulfide S-(3-amino-3-carboxypropyl)transferase, EC 2.5.1.-, 2.5.1.48
   H2S + O-Succinyl-L-homoserine => Succinate + Homocysteine  (cytosol)
   Genes: PMOB_RS03795
   KEGG R01288

5. 5-Methyltetrahydrofolate:L-homocysteine S-methyltransferase, EC 2.1.1.13
   Homocysteine + 5-Methyltetrahydrofolate <=> L-Methionine + Tetrahydrofolate  (cytosol)
   Genes: PMOB_RS09200 or PMOB_RS09195
   KEGG R00946

6. ATP:L-methionine S-adenosyltransferase, EC 2.5.1.6
   H2O + ATP + L-Methionine => Phosphate + PPi + S-Adenosyl-L-methionine + H+  (cytosol)
   Genes: PMOB_RS07090
   KEGG R00177

7. S-adenosyl-L-methionine carboxy-lyase [(5-deoxy-5-adenosyl)(3-aminopropyl)methylsulfonium-forming], EC 4.1.1.50
   S-Adenosyl-L-methionine + H+ => CO2 + S-Adenosylmethioninamine  (cytosol)
   Genes: PMOB_RS07270
   KEGG R00178

8. S-Adenosylmethioninamine:putrescine 3-aminopropyltransferase, EC 2.5.1.16
   Putrescine + S-Adenosylmethioninamine => H+ + 5-Methylthioadenosine + Spermidine  (cytosol)
   Genes: PMOB_RS07265
   KEGG R01920

9. Methylthioadenosine methylthioribohydrolase, EC 3.2.2.16, 3.2.2.9
   H2O + 5-Methylthioadenosine <=> Adenine + 5-Methylthio-D-ribose  (cytosol)
   Genes: PMOB_RS07255
   KEGG R01401

10. S-Adenosyl-L-homocysteine homocysteinylribohydrolase, EC 3.2.2.9
   H2O + S-Adenosyl-homocysteine <=> Adenine + S-Ribosylhomocysteine  (cytosol)
   Genes: PMOB_RS07255
   KEGG R00194

11. ATP:S5-methyl-5-thio-D-ribose 1-phosphotransferase, EC 2.7.1.100
   ATP + 5-Methylthio-D-ribose <=> ADP + H+ + methylthioribose-1-phosphate  (cytosol)
   Genes: PMOB_RS03325
   KEGG R04143

12. 5-Methylthio-5-deoxy-D-ribose-1-phosphate ketol-isomerase, EC 5.3.1.23
   methylthioribose-1-phosphate <=> methylthioribulose-1-phosphate  (cytosol)
   Genes: PMOB_RS03315 and PMOB_RS04175
   KEGG R04420

13. L-methionine:oxidized-thioredoxin S-oxidoreductase, EC 1.8.4.13, 1.8.4.14
   H2O + L-Methionine + trdox <=> L-Methionine S-oxide + trdrd  (cytosol)
   Genes: PMOB_RS02575
   KEGG R02025

14. O-acetyl-L-homoserine acetate-lyase (L-homocysteine forming)
   H2S2O3 + O-Acetyl-L-homoserine + trdrd => Acetate + H+ + Sulfite + Homocysteine + trdox  (cytosol)
   Genes: PMOB_RS03795
   KEGG R02026

15. S-Adenosyl-L-homocysteine hydrolase, EC 3.3.1.1
   H2O + S-Adenosyl-homocysteine <=> Homocysteine + Adenosine  (cytosol)
   Genes: PMOB_RS07535
   KEGG R00192

16. O-acetyl-L-homoserine:hydrogen sulfide S-(3-amino-3-carboxypropyl)transferase, EC 2.5.1.49, 4.2.99.10
   H2S + O-Acetyl-L-homoserine => Acetate + Homocysteine  (cytosol)
   Genes: PMOB_RS03795
   KEGG R01287

17. Succinyl-CoA:L-homoserine O-succinyltransferase, EC 2.3.1.46
   Succinyl-CoA + L-Homoserine => CoA + O-Succinyl-L-homoserine  (cytosol)
   Genes: PMOB_RS03790
   KEGG R01777

Genes: PMOB_RS07610, PMOB_RS07255, PMOB_RS08885, PMOB_RS07605, PMOB_RS03315, PMOB_RS04175, PMOB_RS03795, PMOB_RS09035, PMOB_RS07090, PMOB_RS03325, PMOB_RS02575, PMOB_RS09200, PMOB_RS09195, PMOB_RS07265, PMOB_RS07535, PMOB_RS03790, PMOB_RS07270

Subsystem: Cysteine and methionine metabolism